One subsystem of AGORA2 Bacillus cereus B4264, a genome-scale metabolic model of Bacillus cereus B4264, version 2.01: 5 reactions and 10 genes.

reaction | equation | compartment | EC | gene rule | PMID
Propanoate:CoA ligase (AMP-forming) irreversible | ATP + H+ + Propionate → Propinol adenylate + Diphosphate | cytosol | - | BCB4264_RS23525 | -
Propinol Adenylate:Coa Ligase (AMP-Forming) Ec:6.2.1.17 Ec:6.2.1.1 | Propinol adenylate + CoA ⇌ AMP + H+ + Propanoyl-CoA | cytosol | 6.2.1.17 | BCB4264_RS23525 | -
ATP:(R)-Glycerate 3-Phosphotransferase Ec:2.7.1.31 | ATP + D-glycerate → 3-Phospho-D-glycerate + ADP + H+ | cytosol | 2.7.1.31 | BCB4264_RS04100 or BCB4264_RS13210 or BCB4264_RS00940 or BCB4264_RS10805 or BCB4264_RS07025 or WP_000869589.1 or BCB4264_RS11175 or BCB4264_RS01775 | -
Isocitrate:NADP+ Oxidoreductase (Decarboxylating) Ec:1.1.1.42 | Isocitrate + NADP+ ⇌ oxalatosuccinate(3-) + H+ + NADPH | cytosol | 1.1.1.42 | BCB4264_RS23165 | -
Oxalosuccinate:NADP+ Oxidoreductase (Decarboxylating) Ec:1.1.1.42 | oxalatosuccinate(3-) + H+ → 2-Oxoglutarate + CO2 | cytosol | 1.1.1.42 | BCB4264_RS23165 | -

Genes: BCB4264_RS23165, BCB4264_RS23525, BCB4264_RS04100, BCB4264_RS13210, BCB4264_RS00940, BCB4264_RS10805, BCB4264_RS07025, WP_000869589.1, BCB4264_RS11175, BCB4264_RS01775

Subsystem: Unassigned